1475-2859-12-118-s6 (pvilaca/metabolicmodels): Polyketide sugar unit biosynthesis
Organism: an organism or community that the file does not name
4 reactions and 8 genes.

1. glucose-1-phosphate thymidylyltransferase, EC 2.7.7.24
   dTTP + D-Glucose 1-phosphate + H+ => dTDPglucose + Diphosphate  (cytosol)
   Genes: CLJU_c05330 or CLJU_c05560

2. dTDPglucose 4,6-dehydratase, EC 4.2.1.46
   dTDPglucose => dTDP-4-dehydro-6-deoxy-D-glucose + H2O  (cytosol)
   Genes: CLJU_c05550 or CLJU_c05320

3. dTDP-4-dehydrorhamnose 3,5-epimerase, EC 5.1.3.13
   dTDP-4-dehydro-6-deoxy-D-glucose => dTDP-4-dehydro-6-deoxy-L-mannose  (cytosol)
   Genes: CLJU_c05350 or CLJU_c05580

4. dTDP-4-dehydrorhamnose reductase, EC 1.1.1.133
   dTDP-4-dehydro-6-deoxy-L-mannose + H+ + NADPH => dTDP-L-rhamnose + NADP+  (cytosol)
   Genes: CLJU_c05340 or CLJU_c05570

Genes: CLJU_c05330, CLJU_c05560, CLJU_c05350, CLJU_c05580, CLJU_c05340, CLJU_c05570, CLJU_c05550, CLJU_c05320